One subsystem of KBase model GCF_000250675.2, a genome-scale metabolic model of Nocardia brasiliensis ATCC 700358: 6 reactions and 51 genes.
The model file names no subsystems; reactions are grouped by the subsystem or pathway that their identifiers have in BiGG, VMH, KEGG or MetaCyc, so a group may be only a fragment of its pathway.

reaction | equation | compartment | EC | gene rule | PMID
3-Oxopropanoate:NAD+ oxidoreductase (decarboxylating, CoA-acetylating) | NAD + CoA + 3-Oxopropanoate <-> NADH + CO2 + Acetyl-CoA | cytosol | 1.2.1.18, 1.2.1.27 | O3I_RS30745 or O3I_RS06165 | -
L-Alanine:3-oxopropanoate aminotransferase | L-Alanine + 3-Oxopropanoate <-> Pyruvate + beta-Alanine | cytosol | 2.6.1.18 | O3I_RS22650 and O3I_RS26320 | -
3-aminopropanal:NAD+ oxidoreductase | NADH + 2 H+ + beta-Alanine <-> H2O + NAD + 3-Aminopropanal | cytosol | 1.2.1.-, 1.2.1.19, 1.2.1.3 | O3I_RS21400 and O3I_RS36220 and O3I_RS40430 and O3I_RS35125 and O3I_RS14600 and O3I_RS00500 and O3I_RS22545 and O3I_RS30330 and O3I_RS25020 and O3I_RS14330 and O3I_RS20315 and O3I_RS27315 and O3I_RS02235 and O3I_RS29300 and O3I_RS20350 and O3I_RS26210 and O3I_RS26200 and O3I_RS07060 and O3I_RS40865 | -
(R)-Pantoate:beta-alanine ligase (AMP-forming) | ATP + beta-Alanine + Pantoate -> PPi + AMP + 2 H+ + PAN | cytosol | 6.3.2.1 | O3I_RS19025 and O3I_RS21600 and O3I_RS02300 | -
3-Hydroxypropionyl-CoA hydro-lyase | 3-Hydroxypropanoyl-CoA <-> H2O + Acrylyl-CoA | cytosol | 4.2.1.116, 4.2.1.17 | O3I_RS31750 and O3I_RS26700 and O3I_RS03845 and O3I_RS02960 and O3I_RS32970 and O3I_RS16220 and O3I_RS10835 and O3I_RS40695 and O3I_RS35655 and O3I_RS10190 and O3I_RS02810 and O3I_RS20940 and O3I_RS25485 and O3I_RS31755 and O3I_RS37890 and O3I_RS29550 and O3I_RS07315 and O3I_RS32370 and O3I_RS05535 and O3I_RS40690 and O3I_RS14835 and O3I_RS33790 and O3I_RS29190 and O3I_RS32965 | -
L-aspartate 1-carboxy-lyase (beta-alanine-forming) | L-Aspartate + H+ -> CO2 + beta-Alanine | cytosol | 4.1.1.11, 4.1.1.15 | O3I_RS02305 | -

Subsystem: beta-Alanine metabolism